Organism: Homo sapiens
Category: Metabolite Pathway / Metabolic

## Description
A triglyceride (TG, triacylglycerol, TAG, or triacylglyceride) is an ester derived from glycerol and three fatty acids. Triglycerides are the main constituents of body fat in humans and other animals, as well as vegetable fat. They are also present in the blood to enable the bidirectional transference of adipose fat and blood glucose from the liver, and are a major component of human skin oils. (Wikipedia) De novo biosynthesis of triglycerides is also known as the phosphatidic acid pathway, and it is mainly associated with the liver and adipose tissue. All membrane-localized enzymes are coloured dark green in the image. First, dihydroxyacetone phosphate (or glycerone phosphate) from glycolysis is used by the cytosolic enzyme glycerol-3-phosphate dehydrogenase [NAD(+)] to synthesize sn-glycerol 3-phosphate. Second, the mitochondrial outer membrane enzyme glycerol-3-phosphate acyltransferase esterifies an acyl-group to the sn-1 position of sn-glycerol 3-phosphate to form 1-acyl-sn-glycerol 3-phosphate (lysophosphatidic acid or LPA). The next three steps are localized to the endoplasmic reticulum membrane. The enzyme 1-acyl-sn-glycerol-3-phosphate acyltransferase converts LPA into phosphatidic acid (1,2-diacyl-sn-glycerol 3-phosphate) by esterifying an acyl-group to the sn-2 position of the glycerol backbone. Next, magnesium-dependent phosphatidate phosphatase catalyzes the conversion of phosphatidic acid into diacylglycerol. Last, the enzyme diacylglycerol O-acyltransferase synthesizes triacylglycerol from diacylglycerol and a fatty acyl-CoA.

## Steps
1. NADH + Dihydroxyacetone phosphate + Hydrogen Ion => NAD + Glycerol 3-phosphate; enzyme: Glycerol-3-phosphate dehydrogenase [NAD(+)], cytoplasmic (GPD1)
2. Tetradecanoyl-CoA + Glycerol 3-phosphate => Coenzyme A + LPA(14:0/0:0); enzyme: Glycerol-3-phosphate acyltransferase 1, mitochondrial (GPAM)
3. Clupanodonoyl-CoA + LPA(14:0/0:0) => Coenzyme A + PA(14:0/22:5(7Z,10Z,13Z,16Z,19Z)); enzyme: 1-acyl-sn-glycerol-3-phosphate acyltransferase alpha (AGPAT1)
4. Water + PA(14:0/22:5(7Z,10Z,13Z,16Z,19Z)) => DG(14:0/22:5(7Z,10Z,13Z,16Z,19Z)/0:0) + Phosphate; enzyme: Phosphatidate phosphatase LPIN1 (LPIN1)
5. DG(14:0/22:5(7Z,10Z,13Z,16Z,19Z)/0:0) + Eicosatetraenoyl-CoA => Coenzyme A + TG(14:0/22:5(7Z,10Z,13Z,16Z,19Z)/20:4(8Z,11Z,14Z,17Z)); enzyme: Diacylglycerol O-acyltransferase 1 (DGAT1)

## Linked pathways
Glycolysis via Dihydroxyacetone phosphate

## Proteins
Glycerol-3-phosphate acyltransferase 1, mitochondrial (GPAM, Q9HCL2); Glycerol-3-phosphate dehydrogenase [NAD(+)], cytoplasmic (GPD1, P21695); 1-acyl-sn-glycerol-3-phosphate acyltransferase alpha (AGPAT1, Q99943); Diacylglycerol O-acyltransferase 1 (DGAT1, O75907); Phosphatidate phosphatase LPIN1 (LPIN1, Q14693)

## Metabolites
Clupanodonoyl-CoA; Coenzyme A; DG(14:0/22:5(7Z,10Z,13Z,16Z,19Z)/0:0); Dihydroxyacetone phosphate; Eicosatetraenoyl-CoA; Glycerol 3-phosphate; Hydrogen Ion; LPA(14:0/0:0); NAD; NADH; PA(14:0/22:5(7Z,10Z,13Z,16Z,19Z)); Phosphate; TG(14:0/22:5(7Z,10Z,13Z,16Z,19Z)/20:4(8Z,11Z,14Z,17Z)); Tetradecanoyl-CoA; Water

## References
PMID 18238778, PMID 21873652, PMID 16214399, PMID 8944226, PMID 24549054, PMID 7772607, PMID 14702039, PMID 17974005

Pathway: De Novo Triacylglycerol Biosynthesis TG(14:0/22:5(7Z,10Z,13Z,16Z,19Z)/20:4(8Z,11Z,14Z,17Z)) (SMP0016892, PW017767)